A KEGG organism pathway
Organism: Hymenobacter monticola (Prokaryotes > Bacteria > Bacteroidota > Hymenobacter) (part 6 of 7)
Projected from a reference pathway through KEGG orthologs, so not all of it need apply to this organism.

Further reactions
* GTP <=> 3',5'-Cyclic GMP. GTP <=> 3',5'-Cyclic GMP + Diphosphate (R00434, EC 4.6.1.1). Catalysed by adenylate cyclase: MTP16_03590, MTP16_15815, MTP16_24005.
* Guanine <=> GMP. GMP + Diphosphate <=> Guanine + 5-Phospho-alpha-D-ribose 1-diphosphate (R01229, EC 2.4.2.8). Catalysed by hypoxanthine phosphoribosyltransferase: MTP16_12085.
* Xanthine <=> Xanthosine 5'-phosphate. Xanthosine 5'-phosphate + Diphosphate <=> Xanthine + 5-Phospho-alpha-D-ribose 1-diphosphate (R02142, EC 2.4.2.8). Catalysed by hypoxanthine phosphoribosyltransferase: MTP16_12085.
* Xanthosine 5'-phosphate <=> Xanthosine. Xanthosine 5'-phosphate + H2O <=> Xanthosine + Orthophosphate (R02719, EC 3.1.3.5). Catalysed by 5'-nucleotidase: MTP16_23350; 5'/3'-nucleotidase: surE.
* Xanthosine <=> Xanthine. Xanthosine + Orthophosphate <=> Xanthine + alpha-D-Ribose 1-phosphate (R02297, EC 2.4.2.1). Catalysed by purine-nucleoside phosphorylase: MTP16_18430.
* dGTP <=> dGMP. dGTP + H2O <=> dGMP + Diphosphate (R01855, EC 3.6.1.-). Catalysed by XTP/dITP diphosphohydrolase: rdgB (MTP16_03765).
* dGTP <=> Deoxyguanosine. dGTP + H2O <=> Deoxyguanosine + Triphosphate (R01856, EC 3.1.5.1). Catalysed by dGTPase: dgt (MTP16_20370).
* Deoxyguanosine <=> dGMP. dGMP + H2O <=> Deoxyguanosine + Orthophosphate (R01968, EC 3.1.3.5). Catalysed by 5'-nucleotidase: MTP16_23350; 5'/3'-nucleotidase: surE.
* Deoxyguanosine <=> Guanine. Deoxyguanosine + Orthophosphate <=> Guanine + 2-Deoxy-D-ribose 1-phosphate (R01969, EC 2.4.2.1). Catalysed by purine-nucleoside phosphorylase: MTP16_18430.
* Dihydrofolate <=> Folate. Dihydrofolate + NAD+ <=> Folate + NADH + H+ (R02235, EC 1.5.1.3). Catalysed by dihydrofolate reductase: MTP16_15200.
* Folate <=> Tetrahydrofolate. Tetrahydrofolate + 2 NAD+ <=> Folate + 2 NADH + 2 H+ (R00937, EC 1.5.1.3). Catalysed by dihydrofolate reductase: MTP16_15200.
* Tetrahydrofolate <=> 10-Formyltetrahydrofolate. 10-Formyltetrahydrofolate + H2O <=> Formate + Tetrahydrofolate (R00944, EC 3.5.1.10). Catalysed by formyltetrahydrofolate deformylase: purU (MTP16_20730).
* Folinic acid <=> 5,10-Methenyltetrahydrofolate. ATP + Folinic acid + H+ <=> ADP + Orthophosphate + 5,10-Methenyltetrahydrofolate (R02301, EC 6.3.3.2). Catalysed by 5-formyltetrahydrofolate cyclo-ligase: MTP16_04280.
* Tetrahydrofolate <=> 10-Formyltetrahydrofolate. L-Methionyl-tRNA + 10-Formyltetrahydrofolate <=> Tetrahydrofolate + N-Formylmethionyl-tRNA (R03940, EC 2.1.2.9). Catalysed by methionyl-tRNA formyltransferase: MTP16_13460, fmt (MTP16_15205).
* Tetrahydrofolate <=> 5,10-Methenyltetrahydrofolate. 5'-Phosphoribosylglycinamide + 5,10-Methenyltetrahydrofolate + H2O <=> 5'-Phosphoribosyl-N-formylglycinamide + Tetrahydrofolate (R04326, EC 2.1.2.2). Catalysed by phosphoribosylglycinamide formyltransferase 1: purN.
* Folate <=> Tetrahydrofolate. Tetrahydrofolate + 2 NADP+ <=> Folate + 2 NADPH + 2 H+ (R00940, EC 1.5.1.3). Catalysed by dihydrofolate reductase: MTP16_15200.
* Dihydrofolate <=> Folate. Dihydrofolate + NADP+ <=> Folate + NADPH + H+ (R02236, EC 1.5.1.3). Catalysed by dihydrofolate reductase: MTP16_15200.
* L-Methionine <=> Methanethiol. O-Acetyl-L-homoserine + Methanethiol <=> L-Methionine + Acetate (R00651, EC 2.5.1.49). Catalysed by O-acetylhomoserine (thiol)-lyase: MTP16_05095.
* AMP <=> Adenine. AMP + H2O <=> Adenine + D-Ribose 5-phosphate (R00182, EC 3.2.2.4). Catalysed by AMP nucleosidase: MTP16_16555.
* Adenosine <=> Adenine. Adenosine + Orthophosphate <=> Adenine + alpha-D-Ribose 1-phosphate (R01561, EC 2.4.2.1). Catalysed by purine-nucleoside phosphorylase: MTP16_18430.
* ATP <=> 3',5'-Cyclic AMP. ATP <=> 3',5'-Cyclic AMP + Diphosphate (R00089, EC 4.6.1.1). Catalysed by adenylate cyclase: MTP16_03590, MTP16_15815, MTP16_24005.
* 3',5'-Cyclic AMP <=> AMP. 3',5'-Cyclic AMP + H2O <=> AMP (R00191, EC 3.1.4.53). Catalysed by 3',5'-cyclic-AMP phosphodiesterase: MTP16_00805.
* dATP <=> dADP. dATP + Pyruvate <=> dADP + Phosphoenolpyruvate (R01138, EC 2.7.1.40). Catalysed by pyruvate kinase: pyk.
* dADP <=> dAMP. ATP + dAMP <=> ADP + dADP (R01547, EC 2.7.4.3). Catalysed by adenylate kinase: MTP16_12090.
* dAMP <=> Deoxyadenosine. dAMP + H2O <=> Deoxyadenosine + Orthophosphate (R02088, EC 3.1.3.5). Catalysed by 5'-nucleotidase: MTP16_23350; 5'/3'-nucleotidase: surE.
* Deoxyadenosine <=> Adenine. Deoxyadenosine + Orthophosphate <=> Adenine + 2-Deoxy-D-ribose 1-phosphate (R02557, EC 2.4.2.1). Catalysed by purine-nucleoside phosphorylase: MTP16_18430.
* dAMP <=> Deoxyadenosine. ATP + Deoxyadenosine <=> ADP + dAMP (R02089, EC 2.7.1.76). Catalysed by deoxyadenosine/deoxycytidine kinase: MTP16_12740.
* Dimethyl sulfone <=> Methanesulfonic acid. Dimethyl sulfone + 2 Reduced FMN + 2 Oxygen <=> Methanesulfonic acid + Formaldehyde + 2 FMN + 2 H2O (R10203, EC 1.14.14.35). Catalysed by dimethylsulfone monooxygenase: MTP16_20610.
* L-Methionine <=> Methanethiol. L-Methionine + H2O <=> Methanethiol + Ammonia + 2-Oxobutanoate (R00654, EC 4.4.1.11). Catalysed by methionine-gamma-lyase: MTP16_21345.
* L-Methionine <=> L-Methionine S-oxide. L-Methionine + Thioredoxin disulfide + H2O <=> L-Methionine S-oxide + Thioredoxin (R02025, EC 1.8.4.14). Catalysed by L-methionine (R)-S-oxide reductase: MTP16_03250.
* Cob(I)yrinate a,c diamide <=> Adenosyl cobyrinate a,c diamide. Cob(I)yrinate a,c diamide + ATP <=> Adenosyl cobyrinate a,c diamide + Triphosphate (R05220, EC 2.5.1.17). Catalysed by cob(I)alamin adenosyltransferase: MTP16_23200.
* Hypoxanthine <=> Adenine. Adenine + H2O <=> Hypoxanthine + Ammonia (R01244, EC 3.5.4.2). Catalysed by adenine deaminase: ade (MTP16_10605).
* Hypoxanthine <=> Deoxyinosine. Deoxyinosine + Orthophosphate <=> Hypoxanthine + 2-Deoxy-D-ribose 1-phosphate (R02748, EC 2.4.2.1). Catalysed by purine-nucleoside phosphorylase: MTP16_18430.
* IMP <=> Hypoxanthine. IMP + Diphosphate <=> Hypoxanthine + 5-Phospho-alpha-D-ribose 1-diphosphate (R01132, EC 2.4.2.8). Catalysed by hypoxanthine phosphoribosyltransferase: MTP16_12085.
* Dimethylallyl diphosphate <=> tRNA containing 6-isopentenyladenosine. Dimethylallyl diphosphate + tRNA adenine <=> Diphosphate + tRNA containing 6-isopentenyladenosine (R01122, EC 2.5.1.75). Catalysed by tRNA dimethylallyltransferase: miaA (MTP16_13160).
* 3-Methyl-2-oxobutanoic acid <=> L-Valine. L-Valine + H2O + NAD+ <=> 3-Methyl-2-oxobutanoic acid + Ammonia + NADH + H+ (R01434, EC 1.4.1.9). Catalysed by leucine dehydrogenase: MTP16_06625.
* 3-Methyl-2-oxobutanoic acid <=> [Dihydrolipoyllysine-residue (2-methylpropanoyl)transferase] S-(2-methylpropanoyl)dihydrolipoyllysine. 3-Methyl-2-oxobutanoic acid + Enzyme N6-(lipoyl)lysine <=> [Dihydrolipoyllysine-residue (2-methylpropanoyl)transferase] S-(2-methylpropanoyl)dihydrolipoyllysine + CO2 (R01701, EC 1.2.4.4). Catalysed by 2-oxoisovalerate dehydrogenase E1 component: MTP16_04215, MTP16_17915.
* 2-Oxobutanoate <=> 2-(alpha-Hydroxypropyl)thiamine diphosphate. 2-Oxobutanoate + Thiamin diphosphate <=> 2-(alpha-Hydroxypropyl)thiamine diphosphate + CO2 (R10996, EC 1.2.4.4). Catalysed by 2-oxoisovalerate dehydrogenase E1 component: MTP16_04215, MTP16_17915.
* 2-(alpha-Hydroxypropyl)thiamine diphosphate <=> Enzyme N6-(S-propyldihydrolipoyl)lysine. 2-(alpha-Hydroxypropyl)thiamine diphosphate + Enzyme N6-(lipoyl)lysine <=> Enzyme N6-(S-propyldihydrolipoyl)lysine + Thiamin diphosphate (R10997, EC 1.2.4.4). Catalysed by 2-oxoisovalerate dehydrogenase E1 component: MTP16_04215, MTP16_17915.
* (S)-3-Methyl-2-oxopentanoic acid <=> L-Isoleucine. L-Isoleucine + NAD+ + H2O <=> (S)-3-Methyl-2-oxopentanoic acid + Ammonia + NADH + H+ (R02196, EC 1.4.1.9). Catalysed by leucine dehydrogenase: MTP16_06625.
* (S)-3-Methyl-2-oxopentanoic acid <=> [Dihydrolipoyllysine-residue (2-methylpropanoyl)transferase] S-(2-methylbutanoyl)dihydrolipoyllysine. (S)-3-Methyl-2-oxopentanoic acid + Enzyme N6-(lipoyl)lysine <=> [Dihydrolipoyllysine-residue (2-methylpropanoyl)transferase] S-(2-methylbutanoyl)dihydrolipoyllysine + CO2 (R04225, EC 1.2.4.4). Catalysed by 2-oxoisovalerate dehydrogenase E1 component: MTP16_04215, MTP16_17915.
* alpha-D-Glucose <=> D-Fructose (R00878, EC 5.3.1.5). Catalysed by xylose isomerase: xylA (MTP16_15030), xylA (MTP16_23885).
* D-Fructose <=> D-Fructose 6-phosphate. ATP + D-Fructose <=> ADP + D-Fructose 6-phosphate (R00760, EC 2.7.1.4). Catalysed by fructokinase: MTP16_14195.
* D-Fructose 1-phosphate <=> Glycerone phosphate. D-Fructose 1-phosphate <=> Glycerone phosphate + D-Glyceraldehyde (R02568, EC 4.1.2.13). Catalysed by fructose-bisphosphate aldolase, class II: fbaA.
* alpha-D-Glucose <=> beta-D-Glucose (R01602, EC 5.1.3.3). Catalysed by aldose 1-epimerase: MTP16_05055.
* alpha-D-Glucose <=> Dextrin. Dextrin + H2O <=> D-Glucose + Dextrin (R01791, EC 3.2.1.3). Catalysed by glucan 1,4-alpha-glucosidase: MTP16_01250, MTP16_03045.
* CTP <=> CMP. CTP + H2O <=> CMP + Diphosphate (R00515, EC 3.6.1.-). Catalysed by nucleoside triphosphate pyrophosphatase: MTP16_17795.
* CMP <=> Cytidine. CMP + H2O <=> Cytidine + Orthophosphate (R00511, EC 3.1.3.5, 3.1.3.-). Catalysed by 5'-nucleotidase: MTP16_23350; 5'/3'-nucleotidase: surE; pyrimidine 5'-nucleotidase: MTP16_17230.
* Cytidine <=> Uridine. Cytidine + H2O <=> Uridine + Ammonia (R01878, EC 3.5.4.5). Catalysed by cytidine deaminase: MTP16_19700.
* Uracil <=> Cytosine. Cytosine + H2O <=> Uracil + Ammonia (R00974, EC 3.5.4.1). Catalysed by cytosine/creatinine deaminase: MTP16_20450.
* CMP <=> Cytidine. ATP + Cytidine <=> ADP + CMP (R00513, EC 2.7.1.48). Catalysed by uridine kinase: MTP16_03770.
* CMP <=> Cytidine. UTP + Cytidine <=> UDP + CMP (R00516). Catalysed by uridine kinase: MTP16_03770.
* CMP <=> Cytidine. GTP + Cytidine <=> GDP + CMP (R00517, EC 2.7.1.48). Catalysed by uridine kinase: MTP16_03770.
* CMP <=> Cytidine. dATP + Cytidine <=> dADP + CMP (R01548). Catalysed by uridine kinase: MTP16_03770.
* CMP <=> Cytidine. dGTP + Cytidine <=> dGDP + CMP (R02091). Catalysed by uridine kinase: MTP16_03770.
* CMP <=> Cytidine. dCTP + Cytidine <=> dCDP + CMP (R02371). Catalysed by uridine kinase: MTP16_03770.
* CMP <=> Cytidine. dUTP + Cytidine <=> dUDP + CMP (R02372). Catalysed by uridine kinase: MTP16_03770.
* CDP <=> CMP. ATP + CMP <=> ADP + CDP (R00512, EC 2.7.4.25). Catalysed by CMP/dCMP kinase: cmk (MTP16_10620).
* dCTP <=> dUTP. dCTP + H2O <=> dUTP + Ammonia (R02325, EC 3.5.4.13). Catalysed by dCTP deaminase: dcd (MTP16_20320).
* L-Serine <=> Dehydroalanine. L-Serine <=> Dehydroalanine + H2O (R00590, EC 4.3.1.17). Catalysed by L-serine dehydratase: sdaAA, sdaAB.
* L-Serine <=> 5,10-Methylenetetrahydromethanopterin. L-Serine + 5,6,7,8-Tetrahydromethanopterin <=> 5,10-Methylenetetrahydromethanopterin + Glycine + H2O (R09099, EC 2.1.2.1). Catalysed by glycine hydroxymethyltransferase: MTP16_05520.
* Chitobiose <=> N-Acetyl-D-glucosamine. Chitobiose + H2O <=> 2 N-Acetyl-D-glucosamine (R00022, EC 3.2.1.52). Catalysed by beta-N-acetylhexosaminidase: MTP16_12195, MTP16_22285; hexosaminidase: MTP16_22950.
* Uroporphyrinogen I <=> Coproporphyrinogen I. Uroporphyrinogen I <=> Coproporphyrinogen I + 4 CO2 (R04972, EC 4.1.1.37). Catalysed by uroporphyrinogen decarboxylase: hemE.
* Protoporphyrin <=> Magnesium protoporphyrin. ATP + Protoporphyrin + Magnesium cation + H2O <=> ADP + Orthophosphate + Magnesium protoporphyrin + 2 H+ (R03877, EC 6.6.1.1). Catalysed by magnesium chelatase subunit I: MTP16_15590.
* Heme <=> Heme O. Heme + H2O + trans,trans-Farnesyl diphosphate <=> Heme O + Diphosphate (R07411, EC 2.5.1.141). Catalysed by heme o synthase: cyoE (MTP16_23015).
* Heme O <=> Heme A. Heme O + H2O + 2 Acceptor <=> Heme A + 2 Reduced acceptor (R07412, EC 1.17.99.9). Catalysed by heme a synthase: MTP16_23020.
* Hydroxyproline <=> L-1-Pyrroline-3-hydroxy-5-carboxylate. Hydroxyproline + NAD+ <=> L-1-Pyrroline-3-hydroxy-5-carboxylate + NADH + H+ (R03291, EC 1.5.1.2). Catalysed by pyrroline-5-carboxylate reductase: proC.
* Hydroxyproline <=> L-1-Pyrroline-3-hydroxy-5-carboxylate. Hydroxyproline + NADP+ <=> L-1-Pyrroline-3-hydroxy-5-carboxylate + NADPH + H+ (R03293, EC 1.5.1.2). Catalysed by pyrroline-5-carboxylate reductase: proC.
* alpha-D-Ribose 1-phosphate <=> D-Ribose 5-phosphate (R01057, EC 5.4.2.2). Catalysed by phosphoglucomutase: MTP16_20980.
* UMP <=> UTP. UTP + H2O <=> UMP + Diphosphate (R00662, EC 3.6.1.-). Catalysed by nucleoside triphosphate pyrophosphatase: MTP16_17795.
* UMP <=> Uridine. UMP + H2O <=> Uridine + Orthophosphate (R00963, EC 3.1.3.5, 3.1.3.-). Catalysed by 5'-nucleotidase: MTP16_23350; 5'/3'-nucleotidase: surE; pyrimidine 5'-nucleotidase: MTP16_17230.
* UMP <=> Uracil. UMP + Diphosphate <=> Uracil + 5-Phospho-alpha-D-ribose 1-diphosphate (R00966, EC 2.4.2.9). Catalysed by uracil phosphoribosyltransferase: upp (MTP16_09405).
* UMP <=> Uridine. UTP + Uridine <=> UDP + UMP (R00967). Catalysed by uridine kinase: MTP16_03770.
* UMP <=> Uridine. GTP + Uridine <=> GDP + UMP (R00968, EC 2.7.1.48). Catalysed by uridine kinase: MTP16_03770.
* UMP <=> Uridine. ITP + Uridine <=> IDP + UMP (R00970). Catalysed by uridine kinase: MTP16_03770.
* UMP <=> Uridine. dGTP + Uridine <=> dGDP + UMP (R01880). Catalysed by uridine kinase: MTP16_03770.
* UMP <=> Uridine. dTTP + Uridine <=> dTDP + UMP (R02097). Catalysed by uridine kinase: MTP16_03770.
* UMP <=> Uridine. dCTP + Uridine <=> dCDP + UMP (R02327). Catalysed by uridine kinase: MTP16_03770.
* UMP <=> Uridine. dUTP + Uridine <=> dUDP + UMP (R02332). Catalysed by uridine kinase: MTP16_03770.
* Thiamin diphosphate <=> Thiamin monophosphate. Thiamin diphosphate + H2O <=> Thiamin monophosphate + Orthophosphate (R00615, EC 3.6.1.-). Catalysed by ribosome biogenesis GTPase / thiamine phosphate phosphatase: rsgA.
* Thiamin diphosphate <=> Thiamin triphosphate. Thiamin diphosphate + ADP <=> Thiamin triphosphate + AMP (R11319, EC 2.7.4.3). Catalysed by adenylate kinase: MTP16_12090.
* Inositol 1-phosphate <=> myo-Inositol. Inositol 1-phosphate + H2O <=> myo-Inositol + Orthophosphate (R01185, EC 3.1.3.25). Catalysed by myo-inositol-1(or 4)-monophosphatase: MTP16_05585.
* Menaquinone <=> Menaquinol. Menaquinone + H+ + NADH <=> Menaquinol + NAD+ (R02964, EC 1.6.5.2). Catalysed by NAD(P)H dehydrogenase (quinone): wrbA (MTP16_04725); NAD(P)H dehydrogenase (quinone): MTP16_10880.
* 4-Hydroxybenzoate <=> 3,4-Dihydroxybenzoate. 4-Hydroxybenzoate + Oxygen + NADPH + H+ <=> 3,4-Dihydroxybenzoate + NADP+ + H2O (R01298, EC 1.14.13.2). Catalysed by p-hydroxybenzoate 3-monooxygenase: MTP16_23745.
* 2-Polyprenyl-6-methoxy-1,4-benzoquinone <=> 2-Polyprenyl-3-methyl-6-methoxy-1,4-benzoquinone. 2-Polyprenyl-6-methoxy-1,4-benzoquinone + S-Adenosyl-L-methionine <=> 2-Polyprenyl-3-methyl-6-methoxy-1,4-benzoquinone + S-Adenosyl-L-homocysteine (R08774). Catalysed by demethylmenaquinone methyltransferase / 2-methoxy-6-polyprenyl-1,4-benzoquinol methylase: ubiE.
* meso-2,6-Diaminoheptanedioate <=> UDP-N-acetylmuramoyl-L-alanyl-gamma-D-glutamyl-meso-2,6-diaminopimelate. ATP + UDP-N-acetylmuramoyl-L-alanyl-D-glutamate + meso-2,6-Diaminoheptanedioate <=> ADP + Orthophosphate + UDP-N-acetylmuramoyl-L-alanyl-gamma-D-glutamyl-meso-2,6-diaminopimelate (R02788, EC 6.3.2.13). Catalysed by UDP-N-acetylmuramoyl-L-alanyl-D-glutamate--2,6-diaminopimelate ligase: MTP16_16300.
* UDP-N-acetylmuramoyl-L-alanyl-gamma-D-glutamyl-meso-2,6-diaminopimelate <=> UDP-N-acetylmuramoyl-L-alanyl-D-glutamyl-6-carboxy-L-lysyl-D-alanyl-D-alanine. ATP + UDP-N-acetylmuramoyl-L-alanyl-gamma-D-glutamyl-meso-2,6-diaminopimelate + D-Alanyl-D-alanine <=> ADP + Orthophosphate + UDP-N-acetylmuramoyl-L-alanyl-D-glutamyl-6-carboxy-L-lysyl-D-alanyl-D-alanine (R04617, EC 6.3.2.10). Catalysed by Alr-MurF fusion protein: MTP16_06955; UDP-N-acetylmuramoyl-tripeptide--D-alanyl-D-alanine ligase: MTP16_08495.
* UDP-N-acetylmuramoyl-L-alanyl-D-glutamyl-6-carboxy-L-lysyl-D-alanyl-D-alanine <=> Undecaprenyl-diphospho-N-acetylmuramoyl-L-alanyl-D-glutamyl-meso-2,6-diaminopimeloyl-D-alanyl-D-alanine. UDP-N-acetylmuramoyl-L-alanyl-D-glutamyl-6-carboxy-L-lysyl-D-alanyl-D-alanine + di-trans,poly-cis-Undecaprenyl phosphate <=> UMP + Undecaprenyl-diphospho-N-acetylmuramoyl-L-alanyl-D-glutamyl-meso-2,6-diaminopimeloyl-D-alanyl-D-alanine (R05630, EC 2.7.8.13). Catalysed by phospho-N-acetylmuramoyl-pentapeptide-transferase: mraY (MTP16_16305).
* Undecaprenyl-diphospho-N-acetylmuramoyl-L-alanyl-D-glutamyl-meso-2,6-diaminopimeloyl-D-alanyl-D-alanine <=> Undecaprenyl-diphospho-N-acetylmuramoyl-(N-acetylglucosamine)-L-alanyl-D-glutamyl-meso-2,6-diaminopimeloyl-D-alanyl-D-alanine. Undecaprenyl-diphospho-N-acetylmuramoyl-L-alanyl-D-glutamyl-meso-2,6-diaminopimeloyl-D-alanyl-D-alanine + UDP-N-acetyl-alpha-D-glucosamine <=> Undecaprenyl-diphospho-N-acetylmuramoyl-(N-acetylglucosamine)-L-alanyl-D-glutamyl-meso-2,6-diaminopimeloyl-D-alanyl-D-alanine + UDP (R05032, EC 2.4.1.227). Catalysed by UDP-N-acetylglucosamine--N-acetylmuramyl-(pentapeptide) pyrophosphoryl-undecaprenol N-acetylglucosamine transferase: murG (MTP16_16320).
* Sucrose <=> D-Glucose + D-Fructose. Sucrose + H2O <=> D-Fructose + D-Glucose (R00801, EC 3.2.1.20). Catalysed by alpha-glucosidase: MTP16_22415.
* alpha,alpha-Trehalose <=> D-Glucose. alpha,alpha-Trehalose + H2O <=> 2 D-Glucose (R00010, EC 3.2.1.28). Catalysed by alpha,alpha-trehalase: treF (MTP16_05910).
* UDP-glucose <=> alpha,alpha'-Trehalose 6-phosphate. UDP-glucose + alpha-D-Glucose 6-phosphate <=> UDP + alpha,alpha'-Trehalose 6-phosphate (R02737, EC 2.4.1.15). Catalysed by trehalose 6-phosphate synthase/phosphatase: MTP16_02645.
* alpha,alpha'-Trehalose 6-phosphate <=> alpha,alpha-Trehalose. alpha,alpha'-Trehalose 6-phosphate + H2O <=> alpha,alpha-Trehalose + Orthophosphate (R02778, EC 3.1.3.12). Catalysed by trehalose 6-phosphate synthase/phosphatase: MTP16_02645.
* Cellobiose <=> D-Glucose. Cellobiose + H2O <=> 2 D-Glucose (R00306, EC 3.2.1.21). Catalysed by beta-glucosidase: MTP16_03550, MTP16_03580, MTP16_15110, MTP16_23640, MTP16_23875; beta-glucosidase: MTP16_17265, MTP16_23675.
* Cellodextrin <=> Cellobiose. Cellodextrin + (n-2) H2O <=> (n-2) D-Glucose + Cellobiose (R02887, EC 3.2.1.21). Catalysed by beta-glucosidase: MTP16_03550, MTP16_03580, MTP16_15110, MTP16_23640, MTP16_23875; beta-glucosidase: MTP16_17265, MTP16_23675.
* beta-D-Glucoside <=> D-Glucose. beta-D-Glucoside + H2O <=> D-Glucose + ROH (R03527, EC 3.2.1.21). Catalysed by beta-glucosidase: MTP16_03550, MTP16_03580, MTP16_15110, MTP16_23640, MTP16_23875; beta-glucosidase: MTP16_17265, MTP16_23675.
* D-Glucuronolactone <=> D-Glucarate. D-Glucuronolactone + NAD+ + 2 H2O <=> D-Glucarate + NADH + H+ (R02957, EC 1.2.1.3). Catalysed by aldehyde dehydrogenase (NAD+): MTP16_01490.
* L-Arabinonate <=> 2-Dehydro-3-deoxy-L-arabinonate. L-Arabinonate <=> 2-Dehydro-3-deoxy-L-arabinonate + H2O (R02522, EC 4.2.1.25). Catalysed by L-arabonate dehydrase: MTP16_23805.
* L-Arabinose <=> L-Ribulose (R01761, EC 5.3.1.4). Catalysed by L-arabinose isomerase: araA (MTP16_05040).
* Indole-3-acetaldehyde <=> Indole-3-acetate. Indole-3-acetaldehyde + NAD+ + H2O <=> Indole-3-acetate + NADH + H+ (R02678, EC 1.2.1.3). Catalysed by aldehyde dehydrogenase (NAD+): MTP16_01490.
* (Indol-3-yl)acetamide <=> Indole-3-acetate. (Indol-3-yl)acetamide + H2O <=> Indole-3-acetate + Ammonia (R03096, EC 3.5.1.4). Catalysed by amidase: MTP16_11870.
* L-Formylkynurenine <=> Formylanthranilate. L-Formylkynurenine + H2O <=> Formylanthranilate + L-Alanine (R03936, EC 3.7.1.3). Catalysed by kynureninase: kynU.
* Anthranilate <=> L-Kynurenine. L-Kynurenine + H2O <=> Anthranilate + L-Alanine (R00987, EC 3.7.1.3). Catalysed by kynureninase: kynU.
* 3-Hydroxyanthranilate <=> Cinnavalininate. 2 3-Hydroxyanthranilate + 4 Oxygen <=> Cinnavalininate + 2 Superoxide + 2 Hydrogen peroxide + 2 H+ (R02670, EC 1.11.1.21, 1.11.1.6). Catalysed by catalase: MTP16_03235; catalase-peroxidase: katG.
* Nicotinate D-ribonucleotide <=> Nicotinate. Nicotinate D-ribonucleotide + Diphosphate + ADP + Orthophosphate <=> Nicotinate + 5-Phospho-alpha-D-ribose 1-diphosphate + ATP + H2O + H+ (R01724, EC 6.3.4.21). Catalysed by nicotinate phosphoribosyltransferase: MTP16_01115.
* Nicotinate <=> Nicotinamide. Nicotinamide + H2O <=> Nicotinate + Ammonia (R01268, EC 3.5.1.19). Catalysed by nicotinamidase/pyrazinamidase: pncA (MTP16_16485).
* Nicotinate D-ribonucleotide <=> Nicotinate D-ribonucleoside. Nicotinate D-ribonucleotide + H2O <=> Nicotinate D-ribonucleoside + Orthophosphate (R03346, EC 3.1.3.5). Catalysed by 5'-nucleotidase: MTP16_23350; 5'/3'-nucleotidase: surE.
* Nicotinate D-ribonucleoside <=> Nicotinate. Nicotinate D-ribonucleoside + Orthophosphate <=> Nicotinate + alpha-D-Ribose 1-phosphate + H+ (R02295, EC 2.4.2.1). Catalysed by purine-nucleoside phosphorylase: MTP16_18430.
* NAD+ <=> NADP+. ATP + NAD+ <=> ADP + NADP+ (R00104, EC 2.7.1.23). Catalysed by NAD+ kinase: MTP16_08825.
* NAD+ <=> Nicotinamide. NAD+ + Histone N6-acetyl-L-lysine + H2O <=> Nicotinamide + Histone-L-lysine + O-Acetyl-ADP-ribose + H+ (R10633, EC 2.3.1.286). Catalysed by NAD-dependent protein deacetylase/lipoamidase: MTP16_19915.
* NAD+ <=> Nicotinamide. NAD+ + Protein N6-acetyl-L-lysine + H2O <=> Nicotinamide + Protein lysine + O-Acetyl-ADP-ribose + H+ (R10634, EC 2.3.1.286). Catalysed by NAD-dependent protein deacetylase/lipoamidase: MTP16_19915.
* dGDP <=> dGTP. dGTP + Pyruvate <=> dGDP + Phosphoenolpyruvate (R01858, EC 2.7.1.40). Catalysed by pyruvate kinase: pyk.
* dGDP <=> dGMP. ATP + dGMP <=> ADP + dGDP (R02090, EC 2.7.4.8). Catalysed by guanylate kinase: gmk.
* dCDP <=> dCMP. ATP + dCMP <=> ADP + dCDP (R01665, EC 2.7.4.25). Catalysed by CMP/dCMP kinase: cmk.
* 4-Methyl-2-oxopentanoate <=> L-Leucine. L-Leucine + H2O + NAD+ <=> 4-Methyl-2-oxopentanoate + Ammonia + NADH + H+ (R01088, EC 1.4.1.9). Catalysed by leucine dehydrogenase: MTP16_06625.
* Links Enzyme N6-(lipoyl)lysine + 4-Methyl-2-oxopentanoate and [Dihydrolipoyllysine-residue (2-methylpropanoyl)transferase] S-(3-methylbutanoyl)dihydrolipoyllysine. 4-Methyl-2-oxopentanoate + Enzyme N6-(lipoyl)lysine <=> [Dihydrolipoyllysine-residue (2-methylpropanoyl)transferase] S-(3-methylbutanoyl)dihydrolipoyllysine + CO2 (R01702, EC 1.2.4.4). Catalysed by 2-oxoisovalerate dehydrogenase E1 component: MTP16_04215, MTP16_17915.
* L-Alanine <=> Pyruvate. L-Alanine + NAD+ + H2O <=> Pyruvate + Ammonia + NADH + H+ (R00396, EC 1.4.1.1). Catalysed by alanine dehydrogenase: ald (MTP16_16575), MTP16_17390.
* L-Alanine <=> D-Alanine (R00401, EC 5.1.1.1). Catalysed by Alr-MurF fusion protein: MTP16_06955.
* 2,3-Dihydroxytoluene <=> 2-Hydroxy-6-keto-2,4-heptadienoate. 2,3-Dihydroxytoluene + Oxygen <=> 2-Hydroxy-6-keto-2,4-heptadienoate (R04089, EC 1.13.11.2). Catalysed by catechol 2,3-dioxygenase: MTP16_16580.
* 4-Guanidinobutanamide <=> 4-Guanidinobutanoate. 4-Guanidinobutanamide + H2O <=> 4-Guanidinobutanoate + Ammonia (R03180, EC 3.5.1.4). Catalysed by amidase: MTP16_11870.
* Indole <=> L-Tryptophan. L-Serine + Indole <=> L-Tryptophan + H2O (R00674, EC 4.2.1.20). Catalysed by tryptophan synthase alpha chain: MTP16_00930, trpA; tryptophan synthase beta chain: trpB.
* Pyridoxal phosphate <=> Pyridoxamine phosphate. Pyridoxamine phosphate + H2O + Oxygen <=> Pyridoxal phosphate + Ammonia + Hydrogen peroxide (R00277, EC 1.4.3.5). Catalysed by pyridoxamine 5'-phosphate oxidase: pdxH.
* D-Gluconic acid <=> D-Glucono-1,5-lactone. D-Glucono-1,5-lactone + H2O <=> D-Gluconic acid (R01519, EC 3.1.1.17). Catalysed by gluconolactonase: MTP16_07770.
* 2-Dehydro-3-deoxy-D-gluconate <=> (4S)-4,6-Dihydroxy-2,5-dioxohexanoate. 2-Dehydro-3-deoxy-D-gluconate + NAD+ <=> (4S)-4,6-Dihydroxy-2,5-dioxohexanoate + NADH + H+ (R01542, EC 1.1.1.127). Catalysed by 2-dehydro-3-deoxy-D-gluconate 5-dehydrogenase: MTP16_09245.
* O-Phospho-L-serine <=> L-Cysteine. O-Phospho-L-serine + Hydrogen sulfide <=> L-Cysteine + Orthophosphate (R07274, EC 2.5.1.47). Catalysed by cysteine synthase: cysK.
* Thymidine <=> dTMP. ATP + Thymidine <=> ADP + dTMP (R01567, EC 2.7.1.21). Catalysed by thymidine kinase: MTP16_09525.
* dTTP <=> dTMP. dTTP + H2O <=> dTMP + Diphosphate (R11323, EC 3.6.1.-). Catalysed by nucleoside triphosphate pyrophosphatase: MTP16_17795.
* Thymidine <=> dTMP. dTMP + H2O <=> Thymidine + Orthophosphate (R01569, EC 3.1.3.5, 3.1.3.-). Catalysed by 5'-nucleotidase: MTP16_23350; 5'/3'-nucleotidase: surE; pyrimidine 5'-nucleotidase: MTP16_17230.
* 3-Hydroxypimeloyl-CoA <=> 3-Oxopimeloyl-CoA. 3-Hydroxypimeloyl-CoA + NAD+ <=> 3-Oxopimeloyl-CoA + NADH + H+ (R05305, EC 1.1.1.35). Catalysed by 3-hydroxyacyl-CoA dehydrogenase: MTP16_08995.
* 3-Oxopimeloyl-CoA <=> Glutaryl-CoA. 3-Oxopimeloyl-CoA + CoA <=> Glutaryl-CoA + Acetyl-CoA (R05586, EC 2.3.1.16). Catalysed by acetyl-CoA acyltransferase: MTP16_09005.
* Biotin <=> Biotinyl-5'-AMP. ATP + Biotin <=> Diphosphate + Biotinyl-5'-AMP (R01074, EC 6.3.4.15). Catalysed by BirA family transcriptional regulator, biotin operon repressor / biotin---[acetyl-CoA-carboxylase] ligase: MTP16_08225.
* Biotinyl-5'-AMP <=> Holo-[carboxylase]. Biotinyl-5'-AMP + Apo-[carboxylase] <=> AMP + Holo-[carboxylase] (R05145, EC 6.3.4.15). Catalysed by BirA family transcriptional regulator, biotin operon repressor / biotin---[acetyl-CoA-carboxylase] ligase: MTP16_08225.
* Allantoate <=> (S)-Ureidoglycine. Allantoate + H2O <=> (S)-Ureidoglycine + Ammonia + CO2 (R02423, EC 3.5.3.9). Catalysed by allantoate deiminase: MTP16_11705.
* (S)-Ureidoglycine <=> (S)-Ureidoglycolate. (S)-Ureidoglycine + H2O <=> (S)-Ureidoglycolate + Ammonia (R05554, EC 3.5.3.26). Catalysed by (S)-ureidoglycine aminohydrolase: allE (MTP16_11710).
* Urea <=> HCO3-. Urea + 2 H2O <=> HCO3- + 2 Ammonia (R13420, EC 3.5.1.5). Catalysed by urease subunit alpha: ureC (MTP16_00050); urease subunit gamma/beta: MTP16_00060.
* HCO3- <=> CO2. HCO3- + H+ <=> CO2 + H2O (R10092, EC 4.2.1.1). Catalysed by carbonic anhydrase: MTP16_20630.
* Starch <=> alpha-D-Glucose. Starch + H2O <=> D-Glucose + Starch (R01790, EC 3.2.1.3). Catalysed by glucan 1,4-alpha-glucosidase: MTP16_01250, MTP16_03045.
* Maltose <=> D-Glucose. Maltose + H2O <=> 2 D-Glucose (R00028, EC 3.2.1.20). Catalysed by alpha-glucosidase: MTP16_22415.
* Maltose <=> D-Glucose. Amylose + n D-Glucose <=> n Maltose (R05196, EC 2.4.1.25). Catalysed by 4-alpha-glucanotransferase: MTP16_02995.
* Tetrahydrobiopterin <=> 4a-Hydroxytetrahydrobiopterin. L-Phenylalanine + Tetrahydrobiopterin + Oxygen <=> L-Tyrosine + 4a-Hydroxytetrahydrobiopterin (R07211, EC 1.14.16.1). Catalysed by phenylalanine-4-hydroxylase: MTP16_16765.
* 4a-Hydroxytetrahydrobiopterin <=> Dihydrobiopterin. 4a-Hydroxytetrahydrobiopterin <=> Dihydrobiopterin + H2O (R04734, EC 4.2.1.96). Catalysed by 4a-hydroxytetrahydrobiopterin dehydratase: MTP16_05570.
* Tetrahydrobiopterin <=> 7,8-Dihydrobiopterin. Tetrahydrobiopterin + NADP+ <=> 7,8-Dihydrobiopterin + NADPH + H+ (R11765, EC 1.5.1.3). Catalysed by dihydrofolate reductase: MTP16_15200.
* Naringenin 7-O-beta-D-glucoside <=> Naringin. Naringin + H2O <=> Naringenin 7-O-beta-D-glucoside + beta-L-Rhamnose (R13064, EC 3.2.1.40). Catalysed by alpha-L-rhamnosidase: MTP16_13670.
* Naringenin <=> Naringenin 7-O-beta-D-glucoside. Naringenin 7-O-beta-D-glucoside + H2O <=> Naringenin + beta-D-Glucose (R13081, EC 3.2.1.21). Catalysed by beta-glucosidase: MTP16_03550, MTP16_03580, MTP16_15110, MTP16_23640, MTP16_23875; beta-glucosidase: MTP16_17265, MTP16_23675.
* (S)-4-Hydroxymandelonitrile <=> Dhurrin. Dhurrin + H2O <=> (S)-4-Hydroxymandelonitrile + beta-D-Glucose (R10035, EC 3.2.1.21). Catalysed by beta-glucosidase: MTP16_03550, MTP16_03580, MTP16_15110, MTP16_23640, MTP16_23875; beta-glucosidase: MTP16_17265, MTP16_23675.
* 3-Dehydrosphinganine <=> Oxidized ceramide. 3-Dehydrosphinganine + Acyl-CoA <=> Oxidized ceramide + CoA (R13552, EC 2.3.1.-). Catalysed by bacterial ceramide synthase: MTP16_03015.
* N-Acylsphingosine <=> Glucosylceramide. Glucosylceramide + H2O <=> D-Glucose + N-Acylsphingosine (R01498, EC 3.2.1.45). Catalysed by glucosylceramidase: MTP16_14830, MTP16_14835, MTP16_14845.
* L-Ribulose 5-phosphate <=> L-Ribulose. ATP + L-Ribulose <=> ADP + L-Ribulose 5-phosphate (R02439, EC 2.7.1.16). Catalysed by L-ribulokinase: MTP16_05050.
* Molybdoenzyme molybdenum cofactor <=> Cytidylyl molybdenum cofactor. Molybdoenzyme molybdenum cofactor + CTP <=> Cytidylyl molybdenum cofactor + Diphosphate (R11582, EC 2.7.7.76). Catalysed by molybdenum cofactor cytidylyltransferase: MTP16_09120.
* 5-Oxoproline <=> L-Glutamate. ATP + 5-Oxoproline + 2 H2O <=> ADP + Orthophosphate + L-Glutamate (R00251, EC 3.5.2.9). Catalysed by 5-oxoprolinase (ATP-hydrolysing) subunit A: MTP16_08080.
* Propanoate <=> Propanoyl-CoA. ATP + Propanoate + CoA <=> AMP + Diphosphate + Propanoyl-CoA (R00925, EC 6.2.1.1). Catalysed by acetyl-CoA synthetase: acs.
* D-Tagatose 6-phosphate <=> D-Tagatose 1,6-bisphosphate. D-Tagatose 6-phosphate + ATP <=> D-Tagatose 1,6-bisphosphate + ADP (R03236, EC 2.7.1.11). Catalysed by 6-phosphofructokinase 1: pfkA.
* D-Tagatose 6-phosphate <=> D-Tagatose 1,6-bisphosphate. CTP + D-Tagatose 6-phosphate <=> CDP + D-Tagatose 1,6-bisphosphate (R03237, EC 2.7.1.11). Catalysed by 6-phosphofructokinase 1: pfkA.
* D-Tagatose 6-phosphate <=> D-Tagatose 1,6-bisphosphate. UTP + D-Tagatose 6-phosphate <=> UDP + D-Tagatose 1,6-bisphosphate (R03238, EC 2.7.1.11). Catalysed by 6-phosphofructokinase 1: pfkA.
* D-Tagatose 6-phosphate <=> D-Tagatose 1,6-bisphosphate. ITP + D-Tagatose 6-phosphate <=> IDP + D-Tagatose 1,6-bisphosphate (R03239, EC 2.7.1.11). Catalysed by 6-phosphofructokinase 1: pfkA.

The pathway described above: Metabolic pathways - Hymenobacter monticola
KEGG pathway hmt01100
